# Cardiolipin Biosynthesis CL(a-13:0/i-24:0/i-22:0/a-15:0)[rac] (SMP0586480)

Organism: Bos taurus
Category: Metabolite Pathway / Metabolic
Propagated by homology from SMP0494683

## Description
Cardiolipin (CL) is an important component of the inner mitochondrial membrane where it constitutes about 20% of the total lipid composition. It is essential for the optimal function of numerous enzymes that are involved in mitochondrial energy metabolism (Wikipedia). Cardiolipin biosynthesis occurs mainly in the mitochondria, but there also exists an alternative synthesis route for CDP-diacylglycerol that takes place in the endoplasmic reticulum. This second route may supplement this pathway. All membrane-localized enzymes are coloured dark green in the image. First, dihydroxyacetone phosphate (or glycerone phosphate) from glycolysis is used by the cytosolic enzyme glycerol-3-phosphate dehydrogenase [NAD(+)] to synthesize sn-glycerol 3-phosphate. Second, the mitochondrial outer membrane enzyme glycerol-3-phosphate acyltransferase esterifies an acyl-group to the sn-1 position of sn-glycerol 3-phosphate to form 1-acyl-sn-glycerol 3-phosphate (lysophosphatidic acid or LPA). Third, the enzyme 1-acyl-sn-glycerol-3-phosphate acyltransferase converts LPA into phosphatidic acid (PA or 1,2-diacyl-sn-glycerol 3-phosphate) by esterifying an acyl-group to the sn-2 position of the glycerol backbone. PA is then transferred to the inner mitochondrial membrane to continue cardiolipin synthesis. Fourth, magnesium-dependent phosphatidate cytidylyltransferase catalyzes the conversion of PA into CDP-diacylglycerol. Fifth, CDP-diacylglycerol--glycerol-3-phosphate 3-phosphatidyltransferase synthesizes phosphatidylglycerophosphate (PGP). Sixth, phosphatidylglycerophosphatase and protein-tyrosine phosphatase dephosphorylates PGP to form phosphatidylglycerol (PG). Last, cardiolipin synthase catalyzes the synthesis of cardiolipin by transferring a phosphatidyl group from a second CDP-diacylglycerol to PG. It requires a divalent metal cation cofactor.

## Reactions among these elements
1. Dihydroxyacetone phosphate + NADH => Glycerol 3-phosphate + NAD; enzyme: Glycerol-3-phosphate dehydrogenase [NAD(+)], cytoplasmic (GPD1)
2. Anteisotridecanoyl-CoA + Glycerol 3-phosphate => Coenzyme A + LysoPA(a-13:0/0:0); enzyme: Glycerol-3-phosphate acyltransferase
3. LysoPA(a-13:0/0:0) + Isotetracosanoyl-CoA => PA(a-13:0/i-24:0) + Coenzyme A; enzyme: 1-Acyl-sn-glycerol-3-phosphate acyltransferase epsilon
4. Cytidine triphosphate + PA(a-13:0/i-24:0) => Pyrophosphate + CDP-DG(a-13:0/i-24:0); enzyme: Phosphatidate cytidylyltransferase 2
5. CDP-DG(a-13:0/i-24:0) + Glycerol 3-phosphate => PGP(a-13:0/i-24:0) + Cytidine monophosphate; enzyme: CDP-diacylglycerol--glycerol-3-phosphate 3-phosphatidyltransferase, mitochondrial

## Proteins
Glycerol-3-phosphate dehydrogenase [NAD(+)], cytoplasmic (GPD1, Q5EA88); Glycerol-3-phosphate dehydrogenase [NAD(+)], cytoplasmic (GPD1, Q2HJE6); Phosphatidate cytidylyltransferase 2 (CDS2, A0JNC1); CDP-diacylglycerol--glycerol-3-phosphate 3-phosphatidyltransferase, mitochondrial (PGS1, Q2KJ28); Glycerol-3-phosphate acyltransferase; 1-Acyl-sn-glycerol-3-phosphate acyltransferase epsilon; Phosphatidylglycerophosphatase and protein-tyrosine phosphatase 1; Cardiolipin synthase

## Genes in the diagram
GPAM, AGPAT4, PTPMT1, CRLS1

## Metabolites
Anteisotridecanoyl-CoA; CDP-DG(a-13:0/i-24:0); CDP-DG(i-22:0/a-15:0); Coenzyme A; Cytidine monophosphate; Cytidine triphosphate; Dihydroxyacetone phosphate; Glycerol 3-phosphate; Hydrogen Ion; Isotetracosanoyl-CoA; LysoPA(a-13:0/0:0); NAD; NADH; PA(a-13:0/i-24:0); PG(16:0/16:0); PGP(a-13:0/i-24:0); Phosphate; Pyrophosphate; Water

## References
PMID 16305752, PMID 16276094, PMID 19393038